# Degradation of aromatic compounds - Streptococcus constellatus subsp. pharyngis C818
KEGG pathway scos01220
Organism: Streptococcus constellatus subsp. pharyngis C818 (Prokaryotes > Bacteria > Bacilli > Streptococcus)
Projected from a reference pathway through KEGG orthologs, so not all of it need apply to this organism.
Class: Pathway map

[Reactions]
  2-Hydroxymuconate <=> gamma-Oxalocrotonate (R03966, EC 5.3.2.6). Catalysed by 4-oxalocrotonate tautomerase: xylH (SCR2_0840).
  Acetaldehyde => Acetyl-CoA. Acetaldehyde + CoA + NAD+ <=> Acetyl-CoA + NADH + H+ (R00228, EC 1.2.1.10). Catalysed by acetaldehyde dehydrogenase / alcohol dehydrogenase: adhE (SCR2_0089).
  2-Hydroxy-5-methyl-cis,cis-muconate <=> 2-Oxo-5-methyl-cis-muconate (R05389, EC 5.3.2.6). Catalysed by 4-oxalocrotonate tautomerase: xylH.
  1-Hydroxymethylnaphthalene => 1-Naphthaldehyde. 1-Hydroxymethylnaphthalene + NAD+ <=> 1-Naphthaldehyde + NADH + H+ (R06917, EC 1.1.1.1). Catalysed by acetaldehyde dehydrogenase / alcohol dehydrogenase: adhE; alcohol dehydrogenase, propanol-preferring: adhP (SCR2_0313).
  (2-Naphthyl)methanol => 2-Naphthaldehyde. (2-Naphthyl)methanol + NAD+ <=> 2-Naphthaldehyde + NADH + H+ (R06927, EC 1.1.1.1). Catalysed by acetaldehyde dehydrogenase / alcohol dehydrogenase: adhE; alcohol dehydrogenase, propanol-preferring: adhP.
